One subsystem of Path2Models BMID000000141683, a genome-scale metabolic model of Flavobacterium indicum (strain DSM 17447 / CIP 109464 / GPTSA100-9): 25 reactions and 24 genes.
The model assigns no subsystems; reactions are grouped by the KEGG pathway of their KEGG reaction, so a group may be only a fragment of its pathway. Arrows are two-way because the pipeline did not curate directions.

- H(+) + oxalatosuccinate(3-) <-> CO(2) + 2-oxoglutarate in the intracellular. oxalosuccinate carboxy-lyase (2-oxoglutarate-forming) (EC 1.1.1.41, 1.1.1.42, 4.1.1.-), encoded by KQS_04390 or KQS_07990. KEGG R00268.
- 2 H(+) + 2-oxoglutarate + Thiamine diphosphate <-> CO(2) + 3-Carboxy-1-hydroxypropyl-ThPP in the intracellular. R00621 (EC 1.2.4.2), encoded by KQS_01150 or KQS_01145 or KQS_04140 or KQS_07390 or KQS_10180. KEGG R00621.
- [Dihydrolipoyllysine-residue succinyltransferase] S-succinyldihydrolipoyllysine + Thiamine diphosphate <-> 3-Carboxy-1-hydroxypropyl-ThPP + Enzyme N6-(lipoyl)lysine in the intracellular. R03316 (EC 1.2.4.2), encoded by KQS_01150 or KQS_01145 or KQS_04140 or KQS_07390 or KQS_10180. KEGG R03316.
- H(+) + [Dihydrolipoyllysine-residue acetyltransferase] S-acetyldihydrolipoyllysine + Thiamine diphosphate <-> 2-Hydroxyethyl-ThPP + Enzyme N6-(lipoyl)lysine in the intracellular. R03270 (EC 1.2.4.1), encoded by KQS_02335 or KQS_03190 or KQS_03195 or KQS_04140 or KQS_07390. KEGG R03270.
- H(+) + H(+) + pyruvate + Thiamine diphosphate <-> CO(2) + 2-Hydroxyethyl-ThPP in the intracellular. pyruvate:thiamin diphosphate acetaldehydetransferase (decarboxylating) (EC 1.2.4.1, 2.2.1.6, 4.1.1.1), encoded by KQS_02335 or KQS_03190 or KQS_05835 or KQS_05840 or KQS_03195 or KQS_04140 or KQS_07390. KEGG R00014.
- CO(2) + ADP + phosphoenolpyruvate <-> ATP + oxaloacetate in the intracellular. ATP:oxaloacetate carboxy-lyase (transphosphorylating;phosphoenolpyruvate-forming) (EC 4.1.1.49), encoded by KQS_13200. KEGG R00341.
- H2O + acetyl-CoA(4-) + oxaloacetate <-> H(+) + CoA + citrate in the intracellular. acetyl-CoA:oxaloacetate C-acetyltransferase (thioester-hydrolysing) (EC 2.3.3.1, 2.3.3.3, 4.1.3.7), encoded by KQS_02960. KEGG R00351.
- H2O + cis-aconitate(3-) <-> citrate in the intracellular. citrate hydro-lyase (cis-aconitate-forming) (EC 4.2.1.3, 4.2.1.4), encoded by KQS_10245 or KQS_10250. KEGG R01325.
- CoA + citrate + ATP <-> acetyl-CoA(4-) + oxaloacetate + ADP + phosphate in the intracellular. acetyl-CoA:oxaloacetate C-acetyltransferase [(pro-S)-carboxymethyl-forming, ADP-phosphorylating] (EC 2.3.3.8, 4.1.3.6), encoded by KQS_02960. KEGG R00352.
- dihydrolipoylprotein + acetyl-CoA(4-) <-> CoA + [Dihydrolipoyllysine-residue acetyltransferase] S-acetyldihydrolipoyllysine in the intracellular. acetyl-CoA:enzyme N6-(dihydrolipoyl)lysine S-acetyltransferase (EC 2.3.1.12), encoded by KQS_03195 or KQS_02335 or KQS_03190 or KQS_04140 or KQS_07390. KEGG R02569.
- H(+) + CO(2) + reduced ferredoxin + acetyl-CoA(4-) <-> CoA + oxidized ferredoxin + pyruvate in the intracellular. pyruvate:ferredoxin 2-oxidoreductase (CoA-acetylating) (EC 1.2.7.-, 1.2.7.1), encoded by KQS_02335 or KQS_03190 or KQS_03195 or KQS_04140 or KQS_07390. KEGG R01196.
- 2 H(+) + CO(2) + 2 reduced ferredoxin + succinyl-CoA(5-) <-> CoA + 2 oxidized ferredoxin + 2-oxoglutarate in the intracellular. 2-oxoglutarate:ferredoxin oxidoreductase (decarboxylating) (EC 1.2.7.3), encoded by KQS_01145 or KQS_01150 or KQS_04140 or KQS_07390 or KQS_10180. KEGG R01197.
- NAD(+) + isocitrate(3-) <-> NADH(2-) + CO(2) + 2-oxoglutarate in the intracellular. Isocitrate:NAD+ oxidoreductase (decarboxylating) (EC 1.1.1.286, 1.1.1.41), encoded by KQS_04390 or KQS_07990. KEGG R00709.
- H(+) + oxaloacetate + GTP <-> CO(2) + GDP(2-) + phosphoenolpyruvate in the intracellular. GTP:oxaloacetate carboxy-lyase (adding GTP;phosphoenolpyruvate-forming) (EC 4.1.1.32), encoded by KQS_13200. KEGG R00431.
- H(+) + CO(2) + phosphoenolpyruvate + IDP <-> ITP(3-) + oxaloacetate in the intracellular. ITP:oxaloacetate carboxy-lyase (adding ITP; phosphoenolpyruvate-forming) (EC 4.1.1.32, 4.1.1.49), encoded by KQS_13200. KEGG R00726.
- H(+) + phosphate + IDP + succinyl-CoA(5-) <-> CoA + succinate(2-) + ITP(3-) in the intracellular. Succinate:CoA ligase (IDP-forming) (EC 6.2.1.4), encoded by KQS_05630 or KQS_07025. KEGG R00727.
- ADP + phosphate + succinyl-CoA(5-) <-> CoA + succinate(2-) + ATP in the intracellular. Succinate:CoA ligase (ADP-forming) (EC 6.2.1.4, 6.2.1.5), encoded by KQS_05630 or KQS_07025. KEGG R00405.
- H(+) + CoA + succinate(2-) + GTP <-> GDP(2-) + phosphate + succinyl-CoA(5-) in the intracellular. Succinate:CoA ligase (GDP-forming) (EC 6.2.1.4), encoded by KQS_05630 or KQS_07025. KEGG R00432.
- dihydrolipoylprotein + succinyl-CoA(5-) <-> CoA + [Dihydrolipoyllysine-residue succinyltransferase] S-succinyldihydrolipoyllysine in the intracellular. succinyl-CoA:enzyme N6-(dihydrolipoyl)lysine S-succinyltransferase (EC 2.3.1.61), encoded by KQS_01145 or KQS_10180 or KQS_01150 or KQS_04140 or KQS_07390. KEGG R02570.
- succinate(2-) + Ubiquinone <-> Ubiquinol + fumarate(2-) in the intracellular. Succinate:ubiquinone oxidoreductase (EC 1.3.5.1), encoded by KQS_13405 or KQS_13410 or KQS_13415. KEGG R02164.
- H2O + fumarate(2-) <-> (S)-malate in the intracellular. (S)-malate hydro-lyase (fumarate-forming) (EC 4.2.1.2), encoded by KQS_13655. KEGG R01082.
- H(+) + NADH(2-) + oxaloacetate <-> NAD(+) + (S)-malate in the intracellular. (S)-malate:NAD+ oxidoreductase (EC 1.1.1.299, 1.1.1.37, 1.1.1.38), encoded by KQS_07850. KEGG R00342.
- H(+) + NADH(2-) + Enzyme N6-(lipoyl)lysine <-> dihydrolipoylprotein + NAD(+) in the intracellular. enzyme N6-(dihydrolipoyl)lysine:NAD+ oxidoreductase (EC 1.8.1.4), encoded by KQS_04140 or KQS_07390 or KQS_01145 or KQS_01150 or KQS_10180 or KQS_06850 or KQS_02335 or KQS_03190 or KQS_03195. KEGG R07618.
- H(+) + oxalatosuccinate(3-) + NADPH <-> NADP(+) + isocitrate(3-) in the intracellular. Isocitrate:NADP+ oxidoreductase (EC 1.1.1.42), encoded by KQS_04390 or KQS_07990. KEGG R01899.
- H2O + cis-aconitate(3-) <-> isocitrate(3-) in the intracellular. isocitrate hydro-lyase (cis-aconitate-forming) (EC 4.2.1.3), encoded by KQS_10245 or KQS_10250. KEGG R01900.

Genes: KQS_02335, KQS_03190, KQS_05835, KQS_05840, KQS_03195, KQS_04140, KQS_07390, KQS_01145, KQS_01150, KQS_10180, KQS_06850, KQS_13200, KQS_05630, KQS_07025, KQS_04390, KQS_07990, KQS_13655, KQS_10245, KQS_10250, KQS_02960, KQS_07850, KQS_13405, KQS_13410, KQS_13415

Subsystem: Citrate cycle (TCA cycle)